One subsystem of AGORA2 Streptococcus agalactiae LMG 15095, a genome-scale metabolic model of Streptococcus agalactiae LMG 15095, version 2.01: 19 reactions and 13 genes.

reaction | equation | compartment | EC | gene rule | PMID
beta-fructofuranosidase | H2O + Sucrose 6-phosphate => D-Fructose + D-Glucose 6-phosphate | cytosol | 3.2.1.26 | - | -
glycogen synthase (ADPGlc) | ADP alpha-D-glucoside(2-) => ADP + Glycogen + H+ | cytosol | 2.4.1.21 | SAG0091_RS118355 | -
glycogen phosphorylase | Glycogen + phosphate => D-Glucose 1-phosphate | cytosol | - | SAG0091_RS118540 or glgP | -
3 phospho D glyceroyl phosphate alpha D glucose 1 phosphate 6 phosphotransferase | 3-Phospho-D-glyceroyl phosphate + D-Glucose 1-phosphate => 3-Phospho-D-glycerate + Alpha-D-Glucose 1,6-bisphosphate | cytosol | - | SAG0091_RS116565 or WP_000820830.1 | -
D Glucose 1 phosphate D glucose 1 phosphate 6 phosphotransferase irreversible | 2 D-Glucose 1-phosphate + H+ => Alpha-D-Glucose 1,6-bisphosphate + D-glucose | cytosol | - | WP_001062640.1 | -
Sucrose:sucrose 1F-beta-D-fructosyltransferase | 2 Sucrose <=> 1F-beta-D-Fructosylsucrose + D-glucose | cytosol | - | SAG0091_RS112745 or WP_000276178.1 | -
Maltodextrin phosphorylase (maltopentaose) | maltopentaose + phosphate <=> D-Glucose 1-phosphate + Maltotetraose | cytosol | 2.4.1.1 | glgP or SAG0091_RS118540 | -
Maltodextrin phosphorylase (maltohexaose) | Maltohexaose + phosphate <=> D-Glucose 1-phosphate + maltopentaose | cytosol | 2.4.1.1 | SAG0091_RS118540 or glgP | -
Maltodextrin phosphorylase (maltoheptaose) | maltoheptaose + phosphate <=> D-Glucose 1-phosphate + Maltohexaose | cytosol | 2.4.1.1 | glgP or SAG0091_RS118540 | -
Amylomaltase (maltohexaose) | Maltose + Maltohexaose => D-glucose + maltoheptaose | cytosol | 2.4.1.25 | SAG0091_RS118535 | -
Amylomaltase (maltopentaose) | Maltose + maltopentaose => D-glucose + Maltohexaose | cytosol | 2.4.1.25 | SAG0091_RS118535 | -
Amylomaltase (maltotetraose) | Maltose + Maltotetraose => D-glucose + maltopentaose | cytosol | 2.4.1.25 | SAG0091_RS118535 | -
maltose-6-phosphate hydrolase | H2O + Maltose 6-phosphate => D-Glucose 6-phosphate + D-glucose | cytosol | 3.2.1.122 | - | -
Maltodextrin Glucosidase (Maltotriose) | H2O + maltotriose => D-glucose + Maltose | cytosol | 3.2.1.20 | - | -
Amylomaltase (maltotriose) | Maltose + maltotriose => D-glucose + Maltotetraose | cytosol | 2.4.1.25 | SAG0091_RS118535 | -
maltose O-acetyltransferase | Acetyl-CoA + Maltose <=> Acetyl-maltose + CoA | cytosol | 2.3.1.79 | SAG0091_RS117005 | -
pullulane hydrolysis by alpha-1,6 pullulanase and alpha-amylase | 399 H2O + pullulan (n=1200 repeat units, alpha-1,4 and alph-1,6 bounds) => 400 maltotriose | extracellular space | 3.2.1.41 | - | -
trehalose-6-phosphate hydrolase | H2O + alpha,alpha-Trehalose 6-phosphate => D-Glucose 6-phosphate + D-glucose | cytosol | 3.2.1.93 | SAG0091_RS116220 | -
Alpha, Alpha-Trehalase | H2O + Trehalose => 2 D-glucose | cytosol | 3.2.1.28 | WP_000966715.1 or SAG0091_RS115525 | -

Genes: SAG0091_RS118535, SAG0091_RS116565, WP_000820830.1, WP_001062640.1, SAG0091_RS118540, glgP, SAG0091_RS118355, SAG0091_RS117005, SAG0091_RS112745, WP_000276178.1, SAG0091_RS116220, WP_000966715.1, SAG0091_RS115525

Subsystem: Starch and sucrose metabolism